One subsystem of Cecum.out.p_ctg.gfa.seq.fa.len.linear.fa.bin.510 (ParkinsonLab/ChickenGIT_modeling), a genome-scale metabolic model of an organism or community that the file does not name: 6 reactions.

1. Dodecanoyl-[acyl-carrier-protein] hydrolase, EC 3.1.2.21
   H2O + Dodecanoyl-ACP -> H+ + ACP + ddca  (cytosol)

2. fatty-acyl-ACP hydrolase, EC 3.1.2.14
   H2O + Decanoyl-ACP -> H+ + ACP + Decanoate  (cytosol)

3. fatty-acyl-ACP hydrolase, EC 3.1.2.14
   H2O + Myristoyl-ACP -> H+ + ACP + Myristic acid  (cytosol)

4. fatty-acyl-ACP hydrolase, EC 3.1.2.14
   H2O + Octanoyl-ACP -> H+ + ACP + octanoate  (cytosol)

5. fatty-acyl-ACP hydrolase, EC 3.1.2.14
   H2O + Octadecanoyl-ACP -> H+ + ACP + ocdca  (cytosol)

6. RXN-9548, EC 3.1.2.14
   H2O + Stearoyl-[acyl-carrier protein] -> H+ + ACP + ocdca  (cytosol)

Subsystem: bacterial bioluminescence